Pathway: Sulfur relay system - Bacillus subtilis QB928
KEGG pathway bsq04122
Organism: Bacillus subtilis QB928 (Prokaryotes > Bacteria > Bacilli > Bacillus)
Projected from a reference pathway through KEGG orthologs, so not all of it need apply to this organism.
Class: Genetic Information Processing > Folding, sorting and degradation

Ubiquitin and ubiquitin-like proteins (Ubls) are signalling messengers that control many cellular functions, such as cell proliferation, apoptosis, and DNA repair. It is suggested that Ub-protein modification evolved from prokaryotic sulfurtransfer systems. Molybdenum cofactor (Moco) and thiamin are sulfur-containing cofactors whose biosynthesis includes a key sulfur transfer step that uses unique sulfur carrier proteins, MoaD and ThiS. Ubiquitin, MoaD, and ThiS are all structurally related proteins whose C-termini are activated through adenylation by homologous E1-like enzymes. s2T biosynthesis may share similar chemistry with Moco and thiamin synthesis. In Saccharomyces cerevisiae, Urm1 and Uba4 function as part of a ubl protein conjugation system, though they have sequence homology to bacterial sulfur-transfer enzymes and the ability to function in sulfur transfer.

[Interactions and regulation (reference wiring, genes placed by orthology)]
* iscSA/nifS/iscSB activates yrkI.
* moaD binds moeB.
* moaD activates moaE.
* iscSA/nifS/iscSB activates moeB.

[Genes]
* iscSA (B657_27510): Cysteine desulfurase involved in tRNA thiolation [K04487; EC 2.8.1.7]
* nifS (B657_27880): Putative desulfurase involved in iron-sulfur clusters [K04487; EC 2.8.1.7]
* iscSB (B657_29590): Cysteine desulfurase [K04487; EC 2.8.1.7]
* yrkI (B657_26500): Putative sulfur-carrier protein [K04085; EC 2.8.1.-]
* mnmA (B657_27500): TRNA 2-thiouridylase [K00566; EC 2.8.1.13]
* moaE (B657_14300): Molybdopterin synthase (large subunit) [K03635; EC 2.8.1.12]
* moaA (B657_36700): Molybdenum cofactor biosynthesis protein [K03639; EC 4.1.99.22]
* moaD (B657_14310): Molybdopterin synthase (small subunit) [K03636]
* moeB (B657_14270): Molybdopterin biosynthesis adenylyltransferase [K21029; EC 2.7.7.80]
* moaC (B657_05960): Molybdenum cofactor biosynthesis protein [K03637; EC 4.6.1.17]
